MetaCyc:inosine-5'-phosphate biosynthesis II in an organism or community that the file does not name
Subsystem of Model Exported from COBRA Toolbox (emilpaulitz/PCM), a genome-scale metabolic model of an organism or community that the file does not name. It holds 5 reactions and 4 genes.

1. IMP 1,2-hydrolase (decyclizing), EC 3.5.4.10
   H2O, water + Inosine 5-Monophosphate ⇌ 5-Formamidoimidazole-4-carboxamide ribotide  (chloroplast)
   Genes: LOC102602993 or lcl_NW_006239233.1_prot_XP_006359945.1_27406

2. 1-(5-phospho-D-ribosyl)-5-amino-4-imidazolecarboxylate carboxy-lyase, EC 4.1.1.21
   H+, proton + 5-amino-1-(5-phosphonato-D-ribosyl)imidazolium-4-carboxylate ⇌ CO2, carbon dioxide + 5-Aminoimidazole ribonucleotide  (chloroplast)
   Genes: LOC102597319

3. PIMCAR carboxy-lyase, EC 4.1.1.21
   CO2, carbon dioxide + 5-Aminoimidazole ribonucleotide → H+, proton + 5-amino-1-(5-phosphonato-D-ribosyl)imidazolium-4-carboxylate  (chloroplast)
   Genes: LOC102597319

4. SAICAR synthetase, EC 6.3.2.6
   Adenosine 5-triphosphate + Aspartate + 5-amino-1-(5-phosphonato-D-ribosyl)imidazolium-4-carboxylate → Adenosine 5-diphosphate + Orthophosphate + 2 H+, proton + (2S)-2-[5-amino-1-(5-O-phosphonato-beta-D-ribosyl)imidazole-4-carboxamido]succinate  (chloroplast)
   Genes: LOC102590549

5. 1-(5'-phosphoribosyl)-5-amino-4-(N-succinocarboxamide)-imidazole AMP-lyase, EC 4.3.2.2
   (2S)-2-[5-amino-1-(5-O-phosphonato-beta-D-ribosyl)imidazole-4-carboxamido]succinate → Fumarate + 5-amino-1-(5-phospho-D-ribosyl)imidazole-4-carboxamide  (chloroplast)